Primary bile acid biosynthesis in Lacticaseibacillus nasuensis JCM 17158
Subsystem of Lactobacillus nasuensis JCM 17158 (Tjmoutinho/Lactobacillus), a genome-scale metabolic model of Lacticaseibacillus nasuensis JCM 17158. It holds 6 reactions and 2 genes.
The model file names no subsystems; reactions are grouped by the subsystem or pathway that their identifiers have in BiGG, VMH, KEGG or MetaCyc, so a group may be only a fragment of its pathway.

1. chenodeoxycholoyltaurine amidohydrolase (rxn02796_c), EC 3.5.1.24, 3.5.1.74
   H2O + Taurochenodeoxycholate <=> Taurine + Chenodiol  (cytosol)
   Genes: 1291734_._3_._peg_._1483

2. Taurocholate amidohydrolase (rxn02015_c), EC 3.5.1.24
   H2O + Taurocholate <=> Taurine + Cholate  (cytosol)
   Genes: 1291734_._3_._peg_._1483

3. Glycocholate amidohydrolase (rxn04068_c), EC 3.5.1.24
   H2O + Glycocholate <=> Glycine + Cholate  (cytosol)
   Genes: 1291734_._3_._peg_._1483

4. Glycochenodeoxycholate amidohydrolase (rxn02795_c), EC 3.5.1.24
   H2O + Glycochenodeoxycholate <=> Glycine + Chenodiol  (cytosol)
   Genes: 1291734_._3_._peg_._1483

5. 3alpha,7alpha,12alpha-trihydroxy-5beta-cholanoyl-CoA:propanoyl-CoA C-acyltransferase (rxn02639_c), EC 2.3.1.176
   Propionyl-CoA + Choloyl-CoA <=> CoA + 3alpha,7alpha,12alpha-Trihydroxy-5beta-24-oxocholestanoyl-CoA  (cytosol)
   Genes: 1291734_._3_._peg_._1559

6. Propanoyl-CoA:acetyl-CoA C-acyltransferase (rxn14138_c), EC 2.3.1.176
   Propionyl-CoA + Chenodeoxycholoyl-CoA <=> CoA + 3alpha,7alpha-Dihydroxy-5beta-24-oxocholestanoyl-CoA  (cytosol)
   Genes: 1291734_._3_._peg_._1559

Genes: 1291734_._3_._peg_._1483, 1291734_._3_._peg_._1559